Pathway: Carotenoid biosynthesis - Sinorhizobium fredii NGR234
KEGG pathway rhi00906
Organism: Sinorhizobium fredii NGR234 (Prokaryotes > Bacteria > Alphaproteobacteria > Sinorhizobium)
Genes are placed on KEGG's reference pathway by orthology. The organism may not use every step.
Class: Metabolism > Metabolism of terpenoids and polyketides

Reactions
* Geranylgeranyl diphosphate => Prephytoene diphosphate. 2 Geranylgeranyl diphosphate <=> Diphosphate + Prephytoene diphosphate (R02065, EC 2.5.1.32). Catalysed by 15-cis-phytoene synthase: NGR_c13830.
* Prephytoene diphosphate => 15-cis-Phytoene. Prephytoene diphosphate <=> Diphosphate + 15-cis-Phytoene (R04218, EC 2.5.1.32). Catalysed by 15-cis-phytoene synthase: NGR_c13830.
* Prephytoene diphosphate => 15-cis-Phytoene. Prephytoene diphosphate <=> all-trans-Phytoene + Diphosphate (R07270, EC 2.5.1.32). Catalysed by 15-cis-phytoene synthase: NGR_c13830.
